Fructose and mannose metabolism in Sarcina nov ERR2230135
Subsystem of AGORA2 Sarcina nov ERR2230135, a genome-scale metabolic model of Sarcina nov ERR2230135, version 2.01. It holds 5 reactions and 6 genes.

1. D-Fructose 1-Phosphate D-Glyceraldehyde-3-Phosphate-Lyase, EC 4.1.2.13
   D-Fructose 1-phosphate ⇌ Dihydroxyacetone phosphate + D-Glyceraldehyde  (cytosol)
   Genes: ERR2230135.contigs.RAST.CDS.1121
   Rhea 30854; KEGG R02568; MetaNetX MNXR99460

2. Hexokinase (D-Fructose:ATP), EC 2.7.1.1, 2.7.1.4
   ATP + D-Fructose → ADP + D-Fructose 6-phosphate + H+  (cytosol)
   Genes: ERR2230135.contigs.RAST.CDS.1346
   KEGG R00867; MetaNetX MNXR100614

3. Mannose-6-Phosphate Isomerase, EC 5.3.1.8
   D-Mannose 6-phosphate ⇌ D-Fructose 6-phosphate  (cytosol)
   Genes: ERR2230135.contigs.RAST.CDS.2699 or ERR2230135.contigs.RAST.CDS.3525
   KEGG R01819; MetaNetX MNXR101382

4. Mannose-1-Phosphate Guanylyltransferase (GDP), EC 2.7.7.22
   GDP + H+ + D-Mannose 1-phosphate → GDP-alpha-D-mannose(2-) + phosphate  (cytosol)
   Genes: ERR2230135.contigs.RAST.CDS.924
   Rhea 12908; KEGG R00883; MetaNetX MNXR101376

5. Phosphomannomutase, EC 5.4.2.8
   D-Mannose 1-phosphate ⇌ D-Mannose 6-phosphate  (cytosol)
   Genes: ERR2230135.contigs.RAST.CDS.1974
   Rhea 11143; KEGG R01818; MetaNetX MNXR101729

Genes: ERR2230135.contigs.RAST.CDS.1121, ERR2230135.contigs.RAST.CDS.1346, ERR2230135.contigs.RAST.CDS.924, ERR2230135.contigs.RAST.CDS.2699, ERR2230135.contigs.RAST.CDS.3525, ERR2230135.contigs.RAST.CDS.1974